AGORA2 Enterococcus faecium E1904: Citric acid cycle
Organism: Enterococcus faecium E1904
7 reactions and 6 genes.

- L-malate + NAD+ <-> H+ + NADH + Oxaloacetate in the cytosol. Malate Dehydrogenase (EC 1.1.1.299, 1.1.1.37), encoded by 1138915.3.1603_38.peg or 1138915.3.169_38.peg.
- ATP + Oxaloacetate <-> ADP + CO2 + Phosphoenolpyruvate in the cytosol. phosphoenolpyruvate carboxykinase (EC 4.1.1.49), encoded by OK7_RS15125.
- L-malate + NAD+ -> CO2 + NADH + Pyruvate in the cytosol. malic enzyme (NAD) (EC 1.1.1.38), encoded by OK7_RS13985.
- Fumarate + Menaquinol 8 -> Menaquinone 8 + Succinate in the cytosol. fumarate reductase (EC 1.3.99.1), encoded by 1138915.3.791_22.peg.
- FAD + Succinate <-> FADH2 + Fumarate in the cytosol. succinate dehydrogenase (EC 1.3.5.2), encoded by OK7_RS14270.
- 2-Demethylmenaquinol 8 + Fumarate -> 2-Demethylmenaquinone 8 + Succinate in the cytosol. fumarate reductase (EC 1.3.99.1), encoded by 1138915.3.791_22.peg.
- Fumarate + Ubiquinol-8 -> Ubiquinone-8 + Succinate in the cytosol. fumarate reductase (EC 1.3.99.1), no gene assigned.